A KEGG organism pathway
Organism: Anabaena sp. YBS01 (Prokaryotes > Bacteria > Cyanobacteriota > Anabaena)
Genes are placed on KEGG's reference pathway by orthology. The organism may not use every step.
Only part of this genome's gene assignments is listed here.

[Reaction sequence 1 (genes listed for only part of it)]
(1) Pyruvate => (R)-2-Methylmalate. Reaction R07399.
(2) (R)-2-Methylmalate <=> 2-Methylmaleate. (R)-2-Methylmalate <=> 2-Methylmaleate + H2O (R03896, EC 4.2.1.35). Catalysed by 3-isopropylmalate/(R)-2-methylmalate dehydratase large subunit: leuC (EH233_03465); 3-isopropylmalate/(R)-2-methylmalate dehydratase small subunit: leuD (EH233_03460).
(3) 2-Methylmaleate <=> D-erythro-3-Methylmalate. 2-Methylmaleate + H2O <=> D-erythro-3-Methylmalate (R03898, EC 4.2.1.35). Catalysed by 3-isopropylmalate/(R)-2-methylmalate dehydratase large subunit: leuC; 3-isopropylmalate/(R)-2-methylmalate dehydratase small subunit: leuD.
(4) D-erythro-3-Methylmalate <=> 2-Oxobutanoate. 2-Oxobutanoate + CO2 + NADH + H+ <=> D-erythro-3-Methylmalate + NAD+ (R00994, EC 1.1.1.85). Catalysed by 3-isopropylmalate dehydrogenase: leuB (EH233_13205).

[Further reactions]
* Pyruvate => (S)-2-Acetolactate. (S)-2-Acetolactate + CO2 <=> 2 Pyruvate (R00226, EC 2.2.1.6). Catalysed by acetolactate synthase I/III small subunit: ilvN (EH233_18085).
* Itaconate <=> Itaconyl-CoA. ATP + Itaconate + CoA <=> ADP + Orthophosphate + Itaconyl-CoA (R02404, EC 6.2.1.5). Catalysed by succinyl-CoA synthetase alpha subunit: EH233_24065; succinyl-CoA synthetase beta subunit: EH233_24060.

The pathway described above: C5-Branched dibasic acid metabolism - Anabaena sp. YBS01
KEGG pathway ann00660
Class: Metabolism > Carbohydrate metabolism
